Cardiolipin Biosynthesis CL(14:0/16:1(9Z)/18:1(9Z)/20:3(5Z,8Z,11Z)) (SMP0082930, PW083948)

Organism: Caenorhabditis elegans
Category: Metabolic

Reactions
1. NADH + Dihydroxyacetone phosphate + Hydrogen Ion => NAD + Glycerol 3-phosphate; enzyme: Glycerol-3-phosphate dehydrogenase [NAD(+)], cytoplasmic (gpdh-2)
2. Tetradecanoyl-CoA + Glycerol 3-phosphate => Coenzyme A + LPA(14:0/0:0); enzyme: Probable glycerol-3-phosphate acyltransferase, mitochondrial (acl-6)
3. LPA(14:0/0:0) + Palmitoleyl-CoA => Coenzyme A + PA(14:0/16:1(9Z)); enzyme: Putative 1-acyl-sn-glycerol-3-phosphate acyltransferase acl-1 (acl-1)
4. Transport: PA(14:0/16:1(9Z)) [Mitochondrial Outer Membrane] => PA(14:0/16:1(9Z)) [Mitochondrial Inner Membrane]
5. Cytidine triphosphate + PA(14:0/16:1(9Z)) => CDP-DG(14:0/16:1(9Z)) + Pyrophosphate; enzyme: Phosphatidate cytidylyltransferase (cdgs-1); EC 2.7.7.41
6. CDP-DG(14:0/16:1(9Z)) + Glycerol 3-phosphate => Cytidine monophosphate + PGP(14:0/16:1(9Z)); enzyme: CDP-diacylglycerol--glycerol-3-phosphate 3-phosphatidyltransferase (pgs-1); EC 2.7.8.5
7. Water + PGP(14:0/16:1(9Z)) => PG(14:0/16:1(9Z)) + Phosphate; enzyme: Uncharacterized protein (F13D11.3)
8. PG(14:0/16:1(9Z)) + CDP-DG(18:1(9Z)/20:3(5Z,8Z,11Z)) => CL(14:0/16:1(9Z)/18:1(9Z)/20:3(5Z,8Z,11Z)) + Cytidine monophosphate; enzyme: Probable cardiolipin synthase (CMP-forming) (crls-1)

Linked pathways
Glycolysis via Dihydroxyacetone phosphate

Proteins
Probable glycerol-3-phosphate dehydrogenase 2 (gpdh-2, P34517); Probable cardiolipin synthase (CMP-forming) (crls-1, O01916); Uncharacterized protein (F13D11.3, Q19388); CDP-diacylglycerol--glycerol-3-phosphate 3-phosphatidyltransferase (pgs-1, Q9BL79); Phosphatidate cytidylyltransferase (cdgs-1, P53439); Putative 1-acyl-sn-glycerol-3-phosphate acyltransferase acl-1 (acl-1, Q93841); Probable glycerol-3-phosphate acyltransferase, mitochondrial (acl-6, Q22949)

Metabolites
CDP-DG(14:0/16:1(9Z)); CDP-DG(18:1(9Z)/20:3(5Z,8Z,11Z)); CL(14:0/16:1(9Z)/18:1(9Z)/20:3(5Z,8Z,11Z)); Coenzyme A; Cytidine monophosphate; Cytidine triphosphate; Dihydroxyacetone phosphate; Glycerol 3-phosphate; Hydrogen Ion; LPA(14:0/0:0); NAD; NADH; PA(14:0/16:1(9Z)); PG(14:0/16:1(9Z)); PGP(14:0/16:1(9Z)); Palmitoleyl-CoA; Phosphate; Pyrophosphate; Tetradecanoyl-CoA; Water

Description
Cardiolipin (CL) is an important component of the inner mitochondrial membrane where it constitutes about 20% of the total lipid composition. It is essential for the optimal function of numerous enzymes that are involved in mitochondrial energy metabolism (Wikipedia). Cardiolipin biosynthesis occurs mainly in the mitochondria, but there also exists an alternative synthesis route for CDP-diacylglycerol that takes place in the endoplasmic reticulum. This second route may supplement this pathway. All membrane-localized enzymes are coloured dark green in the image. First, dihydroxyacetone phosphate (or glycerone phosphate) from glycolysis is used by the cytosolic enzyme glycerol-3-phosphate dehydrogenase [NAD(+)] to synthesize sn-glycerol 3-phosphate. Second, the mitochondrial outer membrane enzyme glycerol-3-phosphate acyltransferase esterifies an acyl-group to the sn-1 position of sn-glycerol 3-phosphate to form 1-acyl-sn-glycerol 3-phosphate (lysophosphatidic acid or LPA). Third, the enzyme 1-acyl-sn-glycerol-3-phosphate acyltransferase converts LPA into phosphatidic acid (PA or 1,2-diacyl-sn-glycerol 3-phosphate) by esterifying an acyl-group to the sn-2 position of the glycerol backbone. PA is then transferred to the inner mitochondrial membrane to continue cardiolipin synthesis. Fourth, magnesium-dependent phosphatidate cytidylyltransferase catalyzes the conversion of PA into CDP-diacylglycerol. Fifth, CDP-diacylglycerol--glycerol-3-phosphate 3-phosphatidyltransferase synthesizes phosphatidylglycerophosphate (PGP). Sixth, phosphatidylglycerophosphatase and protein-tyrosine phosphatase dephosphorylates PGP to form phosphatidylglycerol (PG). Last, cardiolipin synthase catalyzes the synthesis of cardiolipin by transferring a phosphatidyl group from a second CDP-diacylglycerol to PG.